One subsystem of iCN718 strain model 470.1375, a genome-scale metabolic model of Acinetobacter baumannii strain 470.1375: 11 reactions and 7 genes.

1. Erythrose 4-phosphate dehydrogenase, EC 1.2.1.72
   D-Erythrose 4-phosphate + H2O + NAD+ <-> 4-Phospho-D-erythronate + 2 H+ + NADH  (cytosol)
   Genes: ABAYE2594

2. Erythronate 4-phosphate (4per) dehydrogenase, EC 1.1.1.290
   4-Phospho-D-erythronate + NAD+ <-> H+ + NADH + 2-Oxo-3-hydroxy-4-phosphobutanoate  (cytosol)
   Genes: ABAYE0853

3. O-Phospho-4-hydroxy-L-threonine:2-oxoglutarate aminotransferase, EC 2.6.1.52
   L-Glutamate + 2-Oxo-3-hydroxy-4-phosphobutanoate <-> 2-Oxoglutarate + O-Phospho-4-hydroxy-L-threonine  (cytosol)
   Genes: ABAYE0877

4. 4-Hydroxy-L-threonine synthase, EC 4.2.3, 4.2.3.1
   H2O + O-Phospho-4-hydroxy-L-threonine -> 4-Hydroxy-L-threonine + Phosphate  (cytosol)
   Genes: ABAYE3531

5. HT44D
   H+ + NAD+ + O-Phospho-4-hydroxy-L-threonine -> 3-Amino-2-oxopropyl phosphate + CO2 + NADH  (cytosol)
   Genes: ABAYE0489

6. P5PSDP
   3-Amino-2-oxopropyl phosphate + 1-deoxy-D-xylulose 5-phosphate + NAD+ -> CO2 + 2 H2O + H+ + NADH + Pyridoxine 5'-phosphate + Phosphate  (cytosol)
   Genes: ABAYE0945

7. Pyridoxine 5'-phosphate oxidase, EC 1.4.3.5
   O2 + Pyridoxine 5'-phosphate -> Hydrogen peroxide + Pyridoxal 5'-phosphate  (cytosol)
   Genes: ABAYE0168

8. Pyridoxal 5-phosphate phosphatase, EC 3.1.3.74
   H2O + Pyridoxal 5'-phosphate -> Phosphate + Pyridoxal  (cytosol)

9. Pyridoxine oxidase, EC 1.1.3.12, 1.4.3.5
   O2 + Pyridoxine <-> Hydrogen peroxide + Pyridoxal  (cytosol)
   Genes: ABAYE0168

10. Pyridoxal oxidase, EC 1.4.3.5
   2 H2O + Ammonium + 0.5 O2 + Pyridoxal <-> 2 Hydrogen peroxide + Pyridoxamine  (cytosol)
   Genes: ABAYE0168

11. Pyridoxamine 5'-phosphate oxidase, EC 1.4.3.5
   H2O + O2 + Pyridoxamine 5'-phosphate -> Hydrogen peroxide + Ammonium + Pyridoxal 5'-phosphate  (cytosol)
   Genes: ABAYE0168

Genes: ABAYE2594, ABAYE0853, ABAYE0877, ABAYE3531, ABAYE0168, ABAYE0489, ABAYE0945

Subsystem: Vitamin B6 metabolism